Nitrogen metabolism in Achromobacter xylosoxidans
Subsystem of Achromobacter xylosoxidans JMCD_G1433 (cristalzucsd/Achromobacter_xylosoxidans), a genome-scale metabolic model of Achromobacter xylosoxidans. It holds 17 reactions and 19 genes.
The model file names no subsystems; reactions are grouped by the subsystem or pathway that their identifiers have in BiGG, VMH, KEGG or MetaCyc, so a group may be only a fragment of its pathway.

- H2O + Allantoin -> H+ + Allantoate in the cytoplasm. Allantoinase (EC 3.5.2.5), encoded by fig|222.467.peg.3962. Rhea 30822, 30821; MetaNetX MNXR95769.
- 2 H+ + H2O + Allantoate -> Ammonium + S-ureidoglycine + CO2 in the cytoplasm. Allantoate amidinohydrolase, encoded by fig|222.467.peg.7409.
- H2O + S-ureidoglycine -> Ammonium + (-)-Ureidoglycolate in the cytoplasm. Ureidoglycine aminohydrolase, no gene assigned.
- 2 H+ + H2O + (-)-Ureidoglycolate -> Glyoxylate + 2 Ammonium + CO2 in the cytoplasm. Ureidoglycolate hydrolase (EC 3.5.3.19, 3.5.1.116), no gene assigned. Rhea 19811, 19810; KEGG R00469; MetaNetX MNXR105091.
- 3 H+ + Cyanate + Bicarbonate -> Ammonium + 2 CO2 in the cytoplasm. Cyanate aminohydrolase (EC 4.2.1.104), encoded by fig|222.467.peg.2264. Rhea 11123, 11122; KEGG R10079; MetaNetX MNXR138188.
- Ammonium + ATP + CO2 <-> 2 H+ + ADP + Carbamoyl phosphate in the cytoplasm. Carbamate kinase (EC 2.7.2.2), encoded by fig|222.467.peg.1087. Rhea 10154, 10152; KEGG R00150; MetaNetX MNXR96482.
- 2 O2 + 2 Nitric oxide + Nicotinamide adenine dinucleotide phosphate - reduced -> H+ + Nicotinamide adenine dinucleotide phosphate + 2 Nitrate in the cytoplasm. Nitric oxide dioxygenase (EC 1.14.12.17), encoded by fig|222.467.peg.7520. Rhea 19465, 19467; KEGG R05725; MetaNetX MNXR101997.
- H+ + Nicotinamide adenine dinucleotide - reduced + Nitrate <-> Nicotinamide adenine dinucleotide + H2O + Nitrite in the cytoplasm. Nitrate reductase (NADH) (EC 1.7.1.2), encoded by fig|222.467.peg.3578 and fig|222.467.peg.3579. Rhea 17913.0; KEGG R00794; MetaNetX MNXR101964.
- 5 H+ + 3 Nicotinamide adenine dinucleotide phosphate - reduced + Nitrite <-> Ammonium + 3 Nicotinamide adenine dinucleotide phosphate + 2 H2O in the cytoplasm. Nitrate reductase (NADH) (EC 1.7.1.4), encoded by fig|222.467.peg.3575 and fig|222.467.peg.3576.
- 2 O2 + 2 Nitric oxide + Nicotinamide adenine dinucleotide - reduced -> H+ + Nicotinamide adenine dinucleotide + 2 Nitrate in the cytoplasm. Nitric oxide dioxygenase (EC 1.14.12.17), encoded by fig|222.467.peg.7520. Rhea 19472, 19469; KEGG R05724; MetaNetX MNXR101996.
- Phenethylamine + H2O + O2 -> Ammonium + Phenylacetaldehyde + Hydrogen peroxide in the periplasm. Phenethylamine oxidase (EC 1.4.3.4, 1.4.3.22, 1.4.3.21, 1.4.3.6), no gene assigned. Rhea 25268, 25267; KEGG R02613; MetaNetX MNXR102461.
- Phosphate + Oxalureate -> Oxamate + Carbamoyl phosphate in the cytoplasm. Oxamate transcarbamoylase (EC 2.1.3.5), encoded by fig|222.467.peg.2700. Rhea 22986, 22985; KEGG R02937; MetaNetX MNXR102236.
- H2O + Formamide -> Ammonium + Formate in the cytoplasm. Formamidase (EC 3.5.1.49), encoded by fig|222.467.peg.2151.
- Urea + ATP + Bicarbonate <-> H+ + ADP + Phosphate + Allophanate in the cytoplasm. Urea carboxylase (EC 6.3.4.6), encoded by fig|222.467.peg.3390.
- 3 H+ + H2O + Allophanate <-> 2 Ammonium + 2 CO2 in the cytoplasm. Allophanate hydrolase (EC 3.5.1.54), encoded by ((fig|222.467.peg.5418 or fig|222.467.peg.5096) and (fig|222.467.peg.5097 or fig|222.467.peg.5416)) or fig|222.467.peg.3393.
- H2O [periplasm] + Nitrite [periplasm] + Ubiquinone-8 [cytoplasm] <-> Ubiquinol-8 [cytoplasm] + Nitrate [periplasm]. Nitrate reductase (Ubiquinol-8), no gene assigned. Rhea 29126, 29125; MetaNetX MNXR101987.
- H+ + 2 Nitric oxide + Nicotinamide adenine dinucleotide - reduced -> Nicotinamide adenine dinucleotide + Nitrous oxide + H2O in the cytoplasm. NADH:flavorubredoxin oxidoreductase (EC 1.7.1.14), encoded by fig|222.467.peg.897 and fig|222.467.peg.5571. Rhea 29610, 29609; KEGG R02492; MetaNetX MNXR101954.

Genes: fig|222.467.peg.3962, fig|222.467.peg.2264, fig|222.467.peg.1087, fig|222.467.peg.7520, fig|222.467.peg.2700, fig|222.467.peg.2151, fig|222.467.peg.3390, fig|222.467.peg.5418, fig|222.467.peg.5096, fig|222.467.peg.5097, fig|222.467.peg.5416, fig|222.467.peg.3393, fig|222.467.peg.3578, fig|222.467.peg.3579, fig|222.467.peg.3575, fig|222.467.peg.3576, fig|222.467.peg.7409, fig|222.467.peg.897, fig|222.467.peg.5571